One subsystem of Lactobacillus helveticus strain Lh 12 (Tjmoutinho/Lactobacillus), a genome-scale metabolic model of Lactobacillus helveticus: 7 reactions and 4 genes.
The model file names no subsystems; reactions are grouped by the subsystem or pathway that their identifiers have in BiGG, VMH, KEGG or MetaCyc, so a group may be only a fragment of its pathway.

reaction | equation | compartment | EC | gene rule | PMID
N6-Acetyl-LL-2,6-diaminoheptanedioate amidohydrolase | H2O + N-acetyl-LL-2,6-diaminopimelate ⇌ Acetate + LL-2,6-Diaminopimelate | cytosol | 3.5.1.47 | 1587__SBML_DOT!SBML_DOT__peg_._1127 | -
LL-2,6-Diaminoheptanedioate 2-epimerase | LL-2,6-Diaminopimelate ⇌ meso-2,6-Diaminopimelate | cytosol | 5.1.1.7 | 1587__SBML_DOT!SBML_DOT__peg_._2482 | -
meso-2,6-diaminoheptanedioate carboxy-lyase (L-lysine-forming) | H+ + meso-2,6-Diaminopimelate → CO2 + L-Lysine | cytosol | 4.1.1.20 | 1587__SBML_DOT!SBML_DOT__peg_._1129 | -
UDP-N-acetylmuramoyl-L-alanyl-D-glutamate:(L)-meso-2,6-diaminoheptanedioate gamma-ligase (ADP-forming) | ATP + meso-2,6-Diaminopimelate + UDP-N-acetylmuramoyl-L-alanyl-D-glutamate → ADP + Phosphate + H+ + UDP-N-acetylmuramoyl-L-alanyl-D-gamma-glutamyl-meso-2-6-diaminopimelate | cytosol | 6.3.2.13 | - | -
UDP-N-acetylmuramoyl-L-alanyl-D-glutamyl-meso-2,6-diaminoheptanedioate:D-alanyl-D-alanine ligase(ADP-forming) | ATP + Ala-Ala + UDP-N-acetylmuramoyl-L-alanyl-D-gamma-glutamyl-meso-2-6-diaminopimelate → ADP + Phosphate + H+ + UDP-N-acetylmuramoyl-L-alanyl-D-glutamyl-6-carboxy-L-lysyl-D-alanyl- D-alanine | cytosol | 6.3.2.10, 6.3.2.15 | - | -
rxn03012 | L-2-Amino-6-oxopimelate → H2O + H+ + tetrahydrodipicolinate | cytosol | 3.5.99.- | - | -
Acetyl-CoA:L-2,3,4,5-tetrahydrodipicolinate N2-acetyltransferase | H2O + Acetyl-CoA + tetrahydrodipicolinate ⇌ CoA + L-2-Acetamido-6-oxopimelate | cytosol | 2.3.1.89 | 1587__SBML_DOT!SBML_DOT__peg_._1128 | -

Genes: 1587__SBML_DOT!SBML_DOT__peg_._1128, 1587__SBML_DOT!SBML_DOT__peg_._2482, 1587__SBML_DOT!SBML_DOT__peg_._1127, 1587__SBML_DOT!SBML_DOT__peg_._1129

Subsystem: Lysine biosynthesis